# Glycerophospholipid metabolism - Paenibacillus sp. YPG26
KEGG pathway payg00564
Organism: Paenibacillus sp. YPG26 (Prokaryotes > Bacteria > Bacilli > Paenibacillus)
Projected from a reference pathway through KEGG orthologs, so not all of it need apply to this organism.
Only part of this genome's gene assignments is listed here.
Class: Metabolism > Lipid metabolism

Reactions:
  Phosphatidylserine => Phosphatidylethanolamine. Phosphatidylserine <=> Phosphatidylethanolamine + CO2 (R02055, EC 4.1.1.65). Catalysed by phosphatidylserine decarboxylase: asd (LDO05_14505).
  sn-Glycerol 3-phosphate <=> Glycerone phosphate. sn-Glycerol 3-phosphate + NAD+ <=> Glycerone phosphate + NADH + H+ (R00842, EC 1.1.1.94). Catalysed by glycerol-3-phosphate dehydrogenase (NAD(P)+): LDO05_08385.
  sn-Glycerol 3-phosphate <=> Glycerone phosphate. sn-Glycerol 3-phosphate + NADP+ <=> Glycerone phosphate + NADPH + H+ (R00844, EC 1.1.1.94). Catalysed by glycerol-3-phosphate dehydrogenase (NAD(P)+): LDO05_08385.
  CDP-diacylglycerol => Phosphatidylglycerophosphate. CDP-diacylglycerol + sn-Glycerol 3-phosphate <=> CMP + Phosphatidylglycerophosphate (R01801, EC 2.7.8.5). Catalysed by CDP-diacylglycerol---glycerol-3-phosphate 3-phosphatidyltransferase: pgsA (LDO05_11835).

Modules complete in this genome:
  Phosphatidylethanolamine (PE) biosynthesis, PA => PS => PE (M00093)
